Pichia pastoris genome-scale metabolic model (pkocabas80/iPichia2): Recombinant protein production
Organism: Komagataella pastoris
8 reactions.

1. Fab protein (fabAA)
   30.6 h2o + 0.336 l-glutamine + 0.372 l-glutamate + 39.873 atp + 0.053 l-methionine + 1.168 l-serine + 0.495 l-alanine + 0.407 l-aspartate + 0.637 glycine + 0.248 l-asparagine + 0.336 l-arginine + 0.124 l-tryptophan + 0.389 l-phenylalanine + 0.513 l-lysine + 0.283 l-tyrosine + 0.903 l-threonine + 0.23 l-cysteine + 0.726 l-leucine + 0.177 l-histidine + 0.867 l-valine + 0.743 l-proline + 0.265 l-isoleucine → 39.873 h+ + 39.873 phosphate + 39.873 adp + fabaa  (cytosol)

2. total fab g/g fab (pFAB)
   0.997 fabaa + 0.003 fabrna + 2.84e-05 fabdna → fab  (cytosol)

3. FAB RNA mmol/g (fabRNA)
   4.352 h2o + 7.46 atp + 0.673 amp + 0.728 ump + 0.961 gmp + 0.782 cmp → 7.46 h+ + 7.46 phosphate + 7.46 adp + fabrna  (cytosol)

4. FAB DNA mmol/g (fabDNA)
   7.819 h2o + 11.077 atp + 0.763 damp + 0.668 dtmp + 1.007 dcmp + 0.819 dgmp → 11.077 h+ + 11.077 phosphate + 11.077 adp + fabdna  (cytosol)

5. ROL protein (rolAA)
   30.062 h2o + 0.44 l-glutamine + 0.305 l-glutamate + 39.172 atp + 0.034 l-methionine + 0.813 l-serine + 0.508 l-alanine + 0.44 l-aspartate + 0.711 glycine + 0.373 l-asparagine + 0.305 l-arginine + 0.102 l-tryptophan + 0.508 l-phenylalanine + 0.508 l-lysine + 0.406 l-tyrosine + 0.745 l-threonine + 0.203 l-cysteine + 0.576 l-leucine + 0.203 l-histidine + 0.88 l-valine + 0.508 l-proline + 0.542 l-isoleucine → 39.172 h+ + 39.172 phosphate + 39.172 adp + rolaa  (cytosol) Closed in the default model.

6. total ROL g/g ROL (pROL), EC 4.1.2.53
   0.997 rolaa + 0.003 rolrna + 2.84e-05 roldna → rol  (cytosol) Closed in the default model.

7. ROL RNA mmol/g (rolRNA), EC 4.2.1.90
   4.342 h2o + 7.444 atp + 0.977 amp + 0.716 ump + 0.808 gmp + 0.601 cmp → 7.444 h+ + 7.444 phosphate + 7.444 adp + rolrna  (cytosol) Closed in the default model.

8. ROL DNA mmol/g (rolDNA)
   7.838 h2o + 11.104 atp + 0.754 damp + 1.028 dtmp + 0.851 dcmp + 0.633 dgmp → 11.104 h+ + 11.104 phosphate + 11.104 adp + roldna  (cytosol) Closed in the default model.